Escherichia coli K12 SEED model (migp11/consistency-analysis): LOS core oligosaccharide biosynthesis
Organism: Escherichia coli K-12
6 reactions and 6 genes.

1. UDP-D-galactopyranose furanomutase, EC 5.4.99.9
   UDP-galactose ⇌ UDP-D-galacto-1,4-furanose  (cytosol)
   Genes: peg.2012

2. sedoheptulose 7-phosphate isomerase, EC 5.-.-.-
   Sedoheptulose7-phosphate ⇌ D-Glycero-D-manno-heptose7-phosphate  (cytosol)
   Genes: (peg.217) or (peg.3094)

3. D-glycero-D-manno-heptose 7-phosphate kinase, EC 2.7.-.-
   ATP + D-Glycero-D-manno-heptose7-phosphate ⇌ ADP + D-Glycero-D-manno-heptose1-7-bisphosphate  (cytosol)
   Genes: peg.3000

4. D-glycero-D-manno-heptose 1,7-bisphosphate phosphatase, EC 3.1.-.-
   H2O + D-Glycero-D-manno-heptose1-7-bisphosphate → Phosphate + H+ + D-Glycero-D-manno-heptose1-phosphate  (cytosol)
   Genes: peg.201

5. D-glycero-D-manno-hepose 1-phosphate adenyltransferase, EC 2.7.-.-
   ATP + D-Glycero-D-manno-heptose1-phosphate ⇌ PPi + ADP-D-glycero-D-manno-heptose  (cytosol)
   Genes: peg.3000

6. ADP-D-glycero-D-manno-heptose 6-epimerase, EC 5.1.3.20
   ADP-D-glycero-D-manno-heptose ⇌ ADP-L-glycero-D-manno-heptose  (cytosol)
   Genes: peg.3555